EMBL GEMs Terrisporobacter glycolicus ATCC 14880 DSM 1288: Central Metabolism
Organism: Terrisporobacter glycolicus ATCC 14880 DSM 1288
6 reactions and 4 genes.
The model file names no subsystems; reactions are grouped by the subsystem or pathway that their identifiers have in BiGG, VMH, KEGG or MetaCyc, so a group may be only a fragment of its pathway.

- H+ + NADPH + Succinic semialdehyde ⇌ Gamma-hydroxybutyrate + NADP+ in the cytosol. Gamma-hydroxybutyrate dehydrogenase (NADPH) (EC 1.1.1.-, 1.1.1.), no gene assigned.
- Gamma-hydroxybutyrate + Succinyl-CoA ⇌ Succinate + 4-Hydroxybutanoyl-CoA in the cytosol. 3-oxoacid CoA-transferase (Succinyl-CoA: 4-hydroxybutanoate), no gene assigned.
- Butanoyl-CoA ⇌ Isobutyryl-CoA in the cytosol. Isobutyryl-CoA mutase (EC 5.4.99.13), encoded by WP_018592369.1 and WP_018592370.1.
- Myo-Inositol + NAD+ → H+ + NADH + 2-Inosose in the cytosol. Inositol 2-dehydrogenase (EC 1.1.1.18), encoded by WP_018591251.1.
- ATP + Phosphate + Pyruvate → AMP + H+ + Phosphoenolpyruvate + Diphosphate in the cytosol. Pyruvate,phosphate dikinase. (EC 2.7.9.1), encoded by WP_018591447.1.
- Vinylacetyl-CoA ⇌ Crotonoyl-CoA in the cytosol. Vinylacetyl-CoA Delta-isomerase (EC 5.3.3.3), no gene assigned.

Genes: WP_018592369.1, WP_018592370.1, WP_018591251.1, WP_018591447.1